Gut microbiome atlas model msp_0772: alpha-Linolenic acid metabolism
Organism: Clostridiales bacterium 1 7 47FAA  & VE202-28 (metagenomic species pangenome msp_0772)
3 reactions.
The model file names no subsystems; reactions are grouped by the subsystem or pathway that their identifiers have in BiGG, VMH, KEGG or MetaCyc, so a group may be only a fragment of its pathway.

1. rxn07681, EC 2.3.1.16
   CoA + 3-Oxo-OPC8-CoA -> Acetyl-CoA + OPC6-CoA  (cytosol)

2. rxn07685, EC 2.3.1.16
   CoA + 3-Oxo-OPC6-CoA -> Acetyl-CoA + OPC4-CoA  (cytosol)

3. rxn07689, EC 2.3.1.16
   CoA + 3-Oxo-OPC4-CoA -> Acetyl-CoA + (+)-7-Isojasmonic acid CoA  (cytosol)